One subsystem of AGORA2 Staphylococcus epidermidis VCU028, a genome-scale metabolic model of Staphylococcus epidermidis VCU028, version 2.01: 3 reactions and 3 genes.

reaction | equation | compartment | EC | gene rule | PMID
6, 7-Dihydropteridine Reductase | 6,7-dihydrobiopterin + H+ + NADH → NAD+ + 5,6,7,8-tetrahydrobiopterin | cytosol | 1.5.1.34 | SEVCU028_RS04170 or SEVCU028_RS01790 | -
GTP Cyclohydrolase I | GTP + H2O → 7,8-dihydroneopterin 3-triphosphate(4-) + Formate + H+ | cytosol | 3.5.4.16 | 904317.3.1035_2.peg | -
NADPH:6, 7-Dihydropteridine Oxidoreductase Ec:1.5.1.34 | 6,7-dihydrobiopterin + H+ + NADPH → NADP+ + 5,6,7,8-tetrahydrobiopterin | cytosol | - | SEVCU028_RS04170 or SEVCU028_RS01790 | -

Subsystem: Tetrahydrobiopterin metabolism